1262815.0 (lanl/friendlyNets): Purine metabolism
Organism: Clostridium sp. CAG:508
27 reactions and 11 genes.
The model file names no subsystems; reactions are grouped by the subsystem or pathway that their identifiers have in BiGG, VMH, KEGG or MetaCyc, so a group may be only a fragment of its pathway.

- Phosphate + Inosine <-> Ribose 1-phosphate + HYXN in the cytosol. inosine:phosphate alpha-D-ribosyltransferase (EC 2.4.2.1, 2.4.2.15), encoded by CDC31380.1.
- PRPP + HYXN -> PPi + H+ + IMP in the cytosol. IMP:diphosphate phospho-D-ribosyltransferase (EC 2.4.2.8), encoded by CDC31797.1.
- Deoxyinosine + Phosphate <-> HYXN + deoxyribose-1-phosphate in the cytosol. Deoxyinosine:orthophosphate ribosyltransferase (EC 2.4.2.1, 2.4.2.4), encoded by CDC31380.1.
- Deoxyadenosine + Phosphate <-> Adenine + deoxyribose-1-phosphate in the cytosol. Deoxyadenosine:orthophosphate ribosyltransferase (EC 2.4.2.1), encoded by CDC31380.1.
- Adenosine + Phosphate <-> Adenine + Ribose 1-phosphate in the cytosol. Adenosine:phosphate alpha-D-ribosyltransferase (EC 2.4.2.1), encoded by CDC31380.1.
- ribose-5-phosphate + Adenine -> H2O + AMP in the cytosol. AMP phosphoribohydrolase (EC 3.2.2.4), no gene assigned.
- Guanosine + Phosphate <-> Guanine + Ribose 1-phosphate in the cytosol. guanosine:phosphate alpha-D-ribosyltransferase (EC 2.4.2.1, 2.4.2.15), encoded by CDC31380.1.
- PRPP + Guanine -> PPi + H+ + GMP in the cytosol. GMP:diphosphate 5-phospho-alpha-D-ribosyltransferase (EC 2.4.2.22, 2.4.2.7, 2.4.2.8), encoded by CDC31797.1.
- ATP + H+ + GMP <-> ADP + GDP in the cytosol. ATP:GMP phosphotransferase (EC 2.7.4.8), encoded by CDC31810.1.
- Phosphate + Deoxyguanosine <-> Guanine + deoxyribose-1-phosphate in the cytosol. Deoxyguanosine:orthophosphate ribosyltransferase (EC 2.4.2.1, 2.4.2.4), encoded by CDC31380.1.
- Xanthosine + Phosphate <-> XAN + Ribose 1-phosphate in the cytosol. Xanthosine:orthophosphate ribosyltransferase (EC 2.4.2.-, 2.4.2.1), encoded by CDC31380.1.
- Guanosine 3',5'-bis(diphosphate) + H2O -> GDP + PPi in the cytosol. guanosine-3',5'-bis(diphosphate) 3'-diphosphohydrolase (EC 3.1.7.2), encoded by CDC31507.1.
- ATP + AMP + H+ <-> 2 ADP in the cytosol. ATP:AMP phosphotransferase (EC 2.7.4.3), encoded by CDC31889.1.
- GTP + trdrd -> H2O + dGTP + trdox in the cytosol. 2'-Deoxyguanosine 5'-triphosphate:oxydized-thioredoxin 2'-oxidoreductase (EC 1.17.4.2), encoded by CDC31255.1 or CDC31693.1.
- dGTP + Pyruvate <-> dGDP + Phosphoenolpyruvate + H+ in the cytosol. dGTP:pyruvate 2-O-phosphotransferase (EC 2.7.1.40), encoded by CDC31780.1.
- Pyruvate + dATP <-> Phosphoenolpyruvate + H+ + dADP in the cytosol. dATP:pyruvate 2-O-phosphotransferase (EC 2.7.1.40), encoded by CDC31780.1.
- dAMP + ATP + H+ <-> ADP + dADP in the cytosol. ATP:dAMP phosphotransferase (EC 2.7.4.11, 2.7.4.3), encoded by CDC31889.1.
- dGMP + ATP + H+ <-> ADP + dGDP in the cytosol. ATP:(d)GMP phosphotransferase (EC 2.7.4.12, 2.7.4.8), encoded by CDC31810.1.
- H2O + dGTP <-> Deoxyguanosine + Triphosphate in the cytosol. dGTP triphosphohydrolase (EC 3.1.5.1), encoded by CDC31393.1.
- Pyruvate + GTP -> GDP + Phosphoenolpyruvate + H+ in the cytosol. GTP:pyruvate 2-O-phosphotransferase (EC 2.7.1.40), encoded by CDC31780.1.
- ATP + GTP -> Guanosine 5'-triphosphate,3'-diphosphate + AMP + 2 H+ in the cytosol. ATP:GTP 3'-diphosphotransferase (EC 2.7.6.5), encoded by CDC31507.1.
- H2O + GTP -> Phosphate + GDP + H+ in the cytosol. GTP phosphohydrolase (vesicle-releasing) (EC 3.6.1.15, 3.6.1.5, 3.6.5.1), encoded by CDC31709.1.
- GDP + trdrd -> H2O + dGDP + trdox in the cytosol. 2'-Deoxyguanosine 5'-diphosphate:oxidized-thioredoxin 2'-oxidoreductase (EC 1.17.4.1), encoded by CDC31793.1.
- ATP + trdrd -> H2O + dATP + trdox in the cytosol. 2'-Deoxyadenosine 5'-triphosphate:oxydized-thioredoxin 2'-oxidoreductase (EC 1.17.4.2), encoded by CDC31255.1 or CDC31693.1.
- 5-Hydroxy-2-oxo-4-ureido-2,5-dihydro-1H-imidazole-5-carboxylate -> (R)-Allantoin + CO2 in the cytosol. rxn04457, no gene assigned.
- ATP + GDP -> ADP + GTP in the cytosol. ATP:GDP phosphotransferase (EC 2.7.4.6), no gene assigned.
- ATP + Deoxyadenosine -> ADP + H+ + dAMP in the cytosol. ATP:deoxyadenosine 5'-phosphotransferase (EC 2.7.1.76), no gene assigned.

Genes: CDC31797.1, CDC31380.1, CDC31507.1, CDC31889.1, CDC31780.1, CDC31255.1, CDC31693.1, CDC31393.1, CDC31810.1, CDC31709.1, CDC31793.1